One subsystem of Model Exported from COBRA Toolbox (hongzhonglu/yeast_GEM_multi_omics_analysis), a genome-scale metabolic model of Saccharomyces cerevisiae S288C: 23 reactions and 12 genes.

reaction | equation | compartment | EC | gene rule | PMID
2-aceto-2-hydroxybutanoate synthase | 2-oxobutanoate + H+ + pyruvate → (S)-2-acetyl-2-hydroxybutanoate + CO2 | cytoplasm | - | (ILV6 [YCL009C] and ILV2 [YMR108W]) or ILV2 [YMR108W] | -
ketol-acid reductoisomerase (2-aceto-2-hydroxybutanoate) | (S)-2-acetyl-2-hydroxybutanoate + H+ + NADPH → (2R,3R)-2,3-dihydroxy-3-methylpentanoate + NADP(+) | cytoplasm | - | ILV5 [YLR355C] | -
dihydroxy-acid dehydratase (2,3-dihydroxy-3-methylpentanoate) | (2R,3R)-2,3-dihydroxy-3-methylpentanoate → (S)-3-methyl-2-oxopentanoate + H2O | cytoplasm | - | ILV3 [YJR016C] | -
isoleucine transaminase | 2-oxoglutarate + L-isoleucine ⇌ (S)-3-methyl-2-oxopentanoate + L-glutamate | cytoplasm | - | BAT1 [YHR208W] | -
leucine transaminase | 2-oxoglutarate + L-leucine ⇌ 4-methyl-2-oxopentanoate + L-glutamate | cytoplasm | - | BAT1 [YHR208W] | -
valine transaminase, mitochondiral | 2-oxoglutarate + L-valine ⇌ 3-methyl-2-oxobutanoate + L-glutamate | cytoplasm | - | BAT1 [YHR208W] | -
2-isopropylmalate synthase | 3-methyl-2-oxobutanoate + acetyl-CoA + H2O → 2-isopropylmalate + CoA + H+ | cytoplasm | - | LEU4 [YNL104C] | -
2-oxo-4-methyl-3-carboxypentanoate decarboxylation | (2S)-2-isopropyl-3-oxosuccinate + H+ → 4-methyl-2-oxopentanoate + CO2 | cytoplasm | - | - | -
3-isopropylmalate dehydratase | (2R,3S)-3-isopropylmalate ⇌ 2-isopropylmaleic acid + H2O | cytoplasm | - | LEU1 [YGL009C] | -
2-isopropylmalate hydratase | 2-isopropylmaleic acid + H2O ⇌ 2-isopropylmalate | cytoplasm | - | LEU1 [YGL009C] | -
3-isopropylmalate dehydrogenase | (2R,3S)-3-isopropylmalate + NAD → (2S)-2-isopropyl-3-oxosuccinate + H+ + NADH | cytoplasm | - | LEU2 [YCL018W] | -
2-oxo-4-methyl-3-carboxypentanoate decarboxylation | (2S)-2-isopropyl-3-oxosuccinate + H+ → 4-methyl-2-oxopentanoate + CO2 | cytoplasm | - | - | -
leucine transaminase | 2-oxoglutarate + L-leucine ⇌ 4-methyl-2-oxopentanoate + L-glutamate | cytoplasm | - | BAT2 [YJR148W] | -
isoleucine transaminase | 2-oxoglutarate + L-isoleucine ⇌ (S)-3-methyl-2-oxopentanoate + L-glutamate | cytoplasm | - | BAT2 [YJR148W] | -
valine transaminase | 2-oxoglutarate + L-valine ⇌ 3-methyl-2-oxobutanoate + L-glutamate | cytoplasm | - | BAT2 [YJR148W] | -
2-isopropylmalate synthase | 3-methyl-2-oxobutanoate + acetyl-CoA + H2O → 2-isopropylmalate + CoA + H+ | cytoplasm | - | LEU4 [YNL104C] or LEU9 [YOR108W] | -
acetolactate synthase | H+ + 2 pyruvate → 2-acetyllactic acid + CO2 | cytoplasm | - | (ILV6 [YCL009C] and ILV2 [YMR108W]) or ILV2 [YMR108W] | -
acetohydroxy acid isomeroreductase | 2-acetyllactic acid + H+ + NADPH → (R)-2,3-dihydroxy-3-methylbutanoate + NADP(+) | cytoplasm | - | ILV5 [YLR355C] | -
dihydroxy-acid dehydratase (2,3-dihydroxy-3-methylbutanoate) | (R)-2,3-dihydroxy-3-methylbutanoate → 3-methyl-2-oxobutanoate + H2O | cytoplasm | - | ILV3 [YJR016C] | -
3-Hydroxy-2-methylpropanoyl-CoA hydrolase | H2O + 3-hydroxy-2-methylpropanoyl-CoA → CoA + H+ + 3-hydroxy-2-methylpropanoate | cytoplasm | - | EHD3 [YDR036C] | -
(S)-Methylmalonate semialdehyde:NAD+ oxidoreductase | H2O + NAD + (S)-Methylmalonate semialdehyde ⇌ 2 H+ + NADH + Methylmalonate | cytoplasm | - | HFD1 [YMR110C] | -
(2R,3S)-3-methylmalate:NAD+ oxidoreductase | NAD + (2R,3S)-3-methylmalate → 2-oxobutanoate + CO2 + NADH | cytoplasm | - | - | -
(S)-3-hydroxyisobutyryl-CoA hydrolase | H2O + 3-hydroxyisobutyryl-CoA ⇌ CoA + H+ + 3-hydroxyisobutyrate | cytoplasm | - | EHD3 [YDR036C] | -

Genes: ILV6, ILV2, LEU1, LEU4, LEU9, LEU2, ILV5, ILV3, BAT2, BAT1, EHD3, HFD1

Subsystem: Valine, leucine and isoleucine metabolism